EMBL GEMs Desulfovibrio legallii KHC7: Purine and Pyrimidine Biosynthesis
Organism: Desulfovibrio legallii KHC7
22 reactions and 24 genes.
The model file names no subsystems; reactions are grouped by the subsystem or pathway that their identifiers have in BiGG, VMH, KEGG or MetaCyc, so a group may be only a fragment of its pathway.

- L-Aspartate + GTP + IMP -> N6-(1,2-Dicarboxyethyl)-AMP + GDP + 2 H+ + Phosphate in the cytosol. Adenylosuccinate synthase (EC 6.3.4.4), encoded by WP_092153415.1.
- N6-(1,2-Dicarboxyethyl)-AMP <-> AMP + Fumarate in the cytosol. Adenylsuccinate lyase (EC 4.3.2.2), encoded by WP_092152574.1.
- (S)-2-[5-Amino-1-(5-phospho-D-ribosyl)imidazole-4-carboxamido]succinate <-> 5-Amino-1-(5-Phospho-D-ribosyl)imidazole-4-carboxamide + Fumarate in the cytosol. Adenylosuccinate lyase (EC 4.3.2.2), encoded by WP_092152574.1.
- 10-Formyltetrahydrofolate + 5-Amino-1-(5-Phospho-D-ribosyl)imidazole-4-carboxamide <-> 5-Formamido-1-(5-phospho-D-ribosyl)imidazole-4-carboxamide + 5,6,7,8-Tetrahydrofolate in the cytosol. Phosphoribosylaminoimidazolecarboxamide formyltransferase (EC 2.1.2.3), encoded by WP_092152674.1 or WP_092153414.1.
- H2O + IMP <-> 5-Formamido-1-(5-phospho-D-ribosyl)imidazole-4-carboxamide in the cytosol. IMP cyclohydrolase (EC 3.5.4.10), encoded by WP_092152674.1 or WP_092153414.1.
- 10-Formyltetrahydrofolate + N1-(5-Phospho-D-ribosyl)glycinamide <-> N2-Formyl-N1-(5-phospho-D-ribosyl)glycinamide + H+ + 5,6,7,8-Tetrahydrofolate in the cytosol. Phosphoribosylglycinamide formyltransferase (EC 2.1.2.2), encoded by WP_092152427.1 or WP_092154212.1.
- ATP + N2-Formyl-N1-(5-phospho-D-ribosyl)glycinamide + L-Glutamine + H2O -> ADP + 2-(Formamido)-N1-(5-phospho-D-ribosyl)acetamidine + L-Glutamate + H+ + Phosphate in the cytosol. Phosphoribosylformylglycinamidine synthase (EC 6.3.5.3), encoded by WP_092153280.1 and WP_092154325.1.
- ATP + 2-(Formamido)-N1-(5-phospho-D-ribosyl)acetamidine -> ADP + 5-amino-1-(5-phospho-D-ribosyl)imidazole + 2 H+ + Phosphate in the cytosol. Phosphoribosylaminoimidazole synthase (EC 6.3.3.1), encoded by WP_092152672.1.
- 5-amino-1-(5-phospho-D-ribosyl)imidazole + ATP + Bicarbonate -> 5-phosphoribosyl-5-carboxyaminoimidazole + ADP + H+ + Phosphate in the cytosol. Phosphoribosylaminoimidazole carboxylase (EC 6.3.4.18), encoded by WP_092154238.1.
- 5-amino-1-(5-phospho-D-ribosyl)imidazole-4-carboxylate <-> 5-phosphoribosyl-5-carboxyaminoimidazole in the cytosol. Phosphoribosylaminoimidazole carboxylase (mutase rxn) (EC 5.4.99.18), encoded by WP_092153151.1 or WP_092154238.1.
- L-Aspartate + Carbamoyl phosphate -> N-Carbamoyl-L-aspartate + H+ + Phosphate in the cytosol. Aspartate carbamoyltransferase (EC 2.1.3.2), encoded by WP_092152712.1.
- (S)-Dihydroorotate + H2O <-> N-Carbamoyl-L-aspartate + H+ in the cytosol. Dihydroorotase (EC 3.5.2.3), encoded by WP_092152713.1.
- ATP + L-Glutamine + H2O + UTP -> ADP + CTP + L-Glutamate + 2 H+ + Phosphate in the cytosol. CTP synthase (glutamine) (EC 6.3.4.2), encoded by WP_092153281.1.
- (S)-Dihydroorotate + Menaquinone 8 -> Menaquinol 8 + Orotate in the cytosol. Dihydroorotic acid (menaquinone-8), encoded by WP_092153221.1 and WP_092153222.1.
- Orotidine 5'-phosphate + Diphosphate <-> Orotate + 5-Phospho-alpha-D-ribose 1-diphosphate in the cytosol. Orotate phosphoribosyltransferase (EC 2.4.2.10), encoded by WP_092152764.1.
- L-Glutamine + H2O + 5-Phospho-alpha-D-ribose 1-diphosphate -> L-Glutamate + Diphosphate + 5-Phospho-beta-D-ribosylamine in the cytosol. Glutamine phosphoribosyldiphosphate amidotransferase (EC 2.4.2.14), encoded by WP_092154881.1.
- ATP + Glycine + 5-Phospho-beta-D-ribosylamine <-> ADP + N1-(5-Phospho-D-ribosyl)glycinamide + H+ + Phosphate in the cytosol. Phosphoribosylglycinamide synthase (EC 6.3.4.13), encoded by WP_092153152.1.
- H2O + IMP + NAD+ -> H+ + NADH + Xanthosine 5'-phosphate in the cytosol. IMP dehydrogenase (EC 1.1.1.205), encoded by WP_092154806.1.
- ATP + Ammonium + Xanthosine 5'-phosphate -> AMP + GMP + 2 H+ + Diphosphate in the cytosol. GMP synthase (EC 6.3.5.2), encoded by WP_092152437.1 or WP_092154808.1.
- ATP + L-Glutamine + H2O + Xanthosine 5'-phosphate -> AMP + L-Glutamate + GMP + 2 H+ + Diphosphate in the cytosol. GMP synthase (EC 6.3.5.2), encoded by WP_092152437.1 or WP_092154808.1.
- H+ + Orotidine 5'-phosphate -> CO2 + UMP in the cytosol. Orotidine-5'-phosphate decarboxylase (EC 4.1.1.23), encoded by WP_092152354.1.
- 5-amino-1-(5-phospho-D-ribosyl)imidazole-4-carboxylate + L-Aspartate + ATP -> (S)-2-[5-Amino-1-(5-phospho-D-ribosyl)imidazole-4-carboxamido]succinate + ADP + H+ + Phosphate in the cytosol. Phosphoribosylaminoimidazolesuccinocarboxamide synthase (EC 6.3.2.6), encoded by WP_092153081.1.

Genes: WP_092152574.1, WP_092153415.1, WP_092152674.1, WP_092153414.1, WP_092154238.1, WP_092153151.1, WP_092152712.1, WP_092153281.1, WP_092153221.1, WP_092153222.1, WP_092152713.1, WP_092152427.1, WP_092154212.1, WP_092154881.1, WP_092152437.1, WP_092154808.1, WP_092154806.1, WP_092152354.1, WP_092152764.1, WP_092153152.1, WP_092152672.1, WP_092153081.1, WP_092153280.1, WP_092154325.1